One subsystem of R_gnavus (DriesClose/Validation-PaRMMoSaHN), a genome-scale metabolic model of an organism or community that the file does not name: 59 reactions and 1 gene.

1. 2,5-dioxopentanoate:NADP+ 5-oxidoreductase, EC 1.2.1.3, 1.1.1.70
   H2O + NADP + 2,5-Dioxopentanoate <-> 2 H+ + 2-Oxoglutarate + NADPH  (cytosol)
   Genes: BPNJPA_14555
   KEGG R00264; MetaNetX MNXR106443

2. Acetaldehyde:NAD+ oxidoreductase, EC 1.2.1.3, 1.1.1.70
   H2O + NAD + Acetaldehyde -> 2 H+ + NADH + Acetate  (cytosol)
   Genes: BPNJPA_14555
   KEGG R00710; MetaNetX MNXR95749

3. 3-aminopropanal:NAD+ oxidoreductase, EC 1.2.1.3, 1.1.1.70
   2 H+ + NADH + beta-Alanine <-> H2O + NAD + 3-Aminopropanal  (cytosol)
   Genes: BPNJPA_14555
   KEGG R00904; MetaNetX MNXR95748

4. Butanoate:CoA ligase (AMP-forming), EC 6.2.1.3
   ATP + CoA + Butyrate -> PPi + H+ + AMP + Butyryl-CoA  (cytosol)
   KEGG R01176; MetaNetX MNXR106852

5. Palmitate:CoA ligase (AMP-forming), EC 6.2.1.3
   ATP + CoA + Palmitate -> PPi + H+ + AMP + Palmitoyl-CoA  (cytosol)
   KEGG R01280; MetaNetX MNXR99153

6. D-Glyceraldehyde:NAD+ oxidoreductase, EC 1.2.1.3, 1.1.1.70
   H2O + NAD + D-Glyceraldehyde -> 2 H+ + NADH + Glycerate  (cytosol)
   Genes: BPNJPA_14555
   KEGG R01752; MetaNetX MNXR100310

7. 4-Aminobutyraldehyde:NAD+ oxidoreductase, EC 1.2.1.3, 1.1.1.70
   H2O + NADP + 4-Aminobutanal -> 2 H+ + NADPH + GABA  (cytosol)
   Genes: BPNJPA_14555
   KEGG R01986; MetaNetX MNXR94991

8. 4-aminobutanal:NAD+ 1-oxidoreductase, EC 1.2.1.3, 1.1.1.70
   H2O + NAD + 4-Aminobutanal -> 2 H+ + NADH + GABA  (cytosol)
   Genes: BPNJPA_14555
   KEGG R02549; MetaNetX MNXR95191

9. Indole-3-acetaldehyde:NAD+ oxidoreductase, EC 1.2.1.3, 1.1.1.70
   H2O + NAD + Indoleacetaldehyde <-> 2 H+ + NADH + Indoleacetate  (cytosol)
   Genes: BPNJPA_14555
   KEGG R02678; MetaNetX MNXR95744

10. 2-Propyn-1-al:NAD+ oxidoreductase, EC 1.2.1.3, 1.1.1.70
   H2O + NAD + 2-Propyn-1-al <-> 2 H+ + NADH + Propynoate  (cytosol)
   Genes: BPNJPA_14555
   KEGG R02940; MetaNetX MNXR107839

11. D-Glucuronolactone:NAD+ oxidoreductase, EC 1.2.1.3, 1.1.1.70
   2 H2O + NAD + Glucurone -> 3 H+ + NADH + D-Glucarate  (cytosol)
   Genes: BPNJPA_14555
   KEGG R02957; MetaNetX MNXR95753

12. 4-Trimethylammoniobutanal:NAD+ 1-oxidoreductase, EC 1.2.1.3, 1.1.1.70
   H2O + NAD + 4-Trimethylammoniobutanal <-> 2 H+ + NADH + gamma-butyrobetaine  (cytosol)
   Genes: BPNJPA_14555
   KEGG R03283; MetaNetX MNXR108074

13. 3,4-Dihydroxyphenylacetaldehyde:NAD+ oxidoreductase, EC 1.2.1.3, 1.1.1.70
   H2O + NAD + Protocatechuatealdehyde <-> 2 H+ + NADH + Homoprotocatechuate  (cytosol)
   Genes: BPNJPA_14555
   KEGG R03300; MetaNetX MNXR94831

14. (S)-Methylmalonate semialdehyde:NAD+ oxidoreductase, EC 1.2.1.3, 1.1.1.70
   H2O + NAD + 3-Oxo-2-methylpropanoate <-> 2 H+ + NADH + Methylmalonate  (cytosol)
   Genes: BPNJPA_14555

15. Imidazole acetaldehyde:NAD+ oxidoreductase, EC 1.2.1.3, 1.1.1.70
   H2O + NAD + Imidazole acetaldehyde <-> 2 H+ + NADH + 4-Imidazoleacetate  (cytosol)
   Genes: BPNJPA_14555
   KEGG R04065; MetaNetX MNXR95745

16. 3alpha,7alpha-Dihydroxy-5beta-cholestan-26-al:NAD+ oxidoreductase, EC 1.2.1.3, 1.1.1.70
   H2O + NAD + 3alpha,7alpha-Dihydroxy-5beta-cholestan-26-al <-> 2 H+ + NADH + 3alpha,7alpha-Dihydroxy-5beta-cholestanate  (cytosol)
   Genes: BPNJPA_14555
   KEGG R04506; MetaNetX MNXR108934

17. 3,4-Dihydroxymandelaldehyde:NAD+ oxidoreductase, EC 1.2.1.3, 1.1.1.70
   H2O + NAD + 3,4-Dihydroxymandelaldehyde <-> 2 H+ + NADH + Dihydroxymandelic acid  (cytosol)
   Genes: BPNJPA_14555
   KEGG R04882; MetaNetX MNXR109188

18. 3-Methoxy-4-hydroxyphenylglycolaldehyde:NAD+ oxidoreductase, EC 1.2.1.3, 1.1.1.70
   H2O + NAD + 3-Methoxy-4-hydroxyphenylglycolaldehyde <-> 2 H+ + NADH + Vanillylmandelic acid  (cytosol)
   Genes: BPNJPA_14555
   KEGG R04891; MetaNetX MNXR109196

19. 5-Hydroxyindoleacetaldehyde:NAD+ oxidoreductase, EC 1.2.1.3, 1.1.1.70
   H2O + NAD + 5-Hydroxyindoleacetaldehyde <-> 2 H+ + NADH + 5-Hydroxyindoleacetate  (cytosol)
   Genes: BPNJPA_14555
   KEGG R04903; MetaNetX MNXR109205

20. N4-Acetylaminobutanal:NAD+ oxidoreductase, EC 1.2.1.3, 1.1.1.70
   H2O + NAD + N4-Acetylaminobutanal <-> 2 H+ + NADH + 4-Acetamidobutanoate  (cytosol)
   Genes: BPNJPA_14555
   KEGG R05050; MetaNetX MNXR101805

21. Chloroacetaldehyde:NAD+ oxidoreductase, EC 1.2.1.3, 1.1.1.70
   H2O + NAD + 2-Chloroethanal <-> 2 H+ + NADH + Chloroacetic acid  (cytosol)
   Genes: BPNJPA_14555
   KEGG R05286; MetaNetX MNXR109457

22. Aldehyde:NAD+ oxidoreductase, EC 1.2.1.3, 1.1.1.70
   H2O + NAD + Perillaldehyde <-> 2 H+ + NADH + Perillic acid  (cytosol)
   Genes: BPNJPA_14555
   KEGG R06366; MetaNetX MNXR110183

23. FACOAL140(ISO), EC 6.2.1.3
   ATP + CoA + fa1 -> PPi + AMP + fa1coa  (cytosol)

24. FACOAL150(anteiso), EC 6.2.1.3
   ATP + CoA + fa4 -> PPi + AMP + fa4coa  (cytosol)

25. FACOAL150(ISO), EC 6.2.1.3
   ATP + CoA + fa3 -> PPi + AMP + fa3coa  (cytosol)

26. FACOAL160(ISO), EC 6.2.1.3
   ATP + CoA + fa6 -> PPi + AMP + fa6coa  (cytosol)

27. FACOAL170(anteiso), EC 6.2.1.3
   ATP + CoA + fa12 -> PPi + AMP + fa12coa  (cytosol)

28. FACOAL170(ISO), EC 6.2.1.3
   ATP + CoA + fa11 -> PPi + AMP + fa11coa  (cytosol)

29. acyl-coenzyme A ligase, EC 6.2.1.3
   ATP + CoA + Myristic acid -> PPi + H+ + AMP + Myristoyl-CoA  (cytosol)

30. Rubredoxin:NAD+ oxidoreductase, EC 1.18.1.3
   H+ + NAD + 2 Reduced rubredoxin <-> NADH + 2 Oxidized rubredoxin  (cytosol)

31. fatty-acid-CoA ligase (decanoate transport via vectoral Co-A coupling), EC 6.2.1.3
   ATP [cytosol] + CoA [cytosol] + H+ [extracellular space] + Decanoate [extracellular space] -> PPi [cytosol] + 2 H+ [cytosol] + AMP [cytosol] + Decanoyl-CoA [cytosol]

32. fatty-acid-CoA ligase (dodecanoate transport via vectoral Co-A coupling), EC 6.2.1.3
   ATP [cytosol] + CoA [cytosol] + H+ [extracellular space] + ddca [extracellular space] -> PPi [cytosol] + 2 H+ [cytosol] + AMP [cytosol] + Lauroyl-CoA [cytosol]

33. fatty-acid-CoA ligase (tetradecanoate transport via vectoral Co-A coupling), EC 6.2.1.3
   ATP [cytosol] + CoA [cytosol] + H+ [extracellular space] + Myristic acid [extracellular space] -> PPi [cytosol] + 2 H+ [cytosol] + AMP [cytosol] + Myristoyl-CoA [cytosol]

34. fatty-acid-CoA ligase (tetradecenoate transport via vectoral Co-A coupling), EC 6.2.1.3
   ATP [cytosol] + CoA [cytosol] + H+ [extracellular space] + tetradecenoate [extracellular space] -> PPi [cytosol] + H+ [cytosol] + AMP [cytosol] + Tetradecenoyl-CoA [cytosol]

35. fatty-acid-CoA ligase (hexadecanoate transport via vectoral Co-A coupling), EC 6.2.1.3
   ATP [cytosol] + CoA [cytosol] + H+ [extracellular space] + Palmitate [extracellular space] -> PPi [cytosol] + 2 H+ [cytosol] + AMP [cytosol] + Palmitoyl-CoA [cytosol]

36. fatty-acid-CoA ligase (hexadecenoate transport via vectoral Co-A coupling), EC 6.2.1.3
   ATP [cytosol] + CoA [cytosol] + H+ [extracellular space] + hexadecenoate [extracellular space] -> PPi [cytosol] + H+ [cytosol] + AMP [cytosol] + Hexadecenoyl-CoA [cytosol]

37. fatty-acid-CoA ligase (octadecanoate transport via vectoral Co-A coupling), EC 6.2.1.3
   ATP [cytosol] + CoA [cytosol] + H+ [extracellular space] + ocdca [extracellular space] -> PPi [cytosol] + 2 H+ [cytosol] + AMP [cytosol] + strcoa [cytosol]

38. fatty-acid-CoA ligase (octadecenoate transport via vectoral Co-A coupling), EC 6.2.1.3
   ATP [cytosol] + CoA [cytosol] + H+ [extracellular space] + octadecenoate [extracellular space] -> PPi [cytosol] + H+ [cytosol] + AMP [cytosol] + Octadecenoyl-CoA [cytosol]

39. fatty-acid-CoA ligase (hexanoate transport via vectoral Co-A coupling), EC 6.2.1.3
   ATP [cytosol] + CoA [cytosol] + H+ [extracellular space] + Hexanoate [extracellular space] -> PPi [cytosol] + 2 H+ [cytosol] + AMP [cytosol] + Hexanoyl-CoA [cytosol]

40. fatty-acid-CoA ligase (octanoate transport via vectoral Co-A coupling), EC 6.2.1.3
   ATP [cytosol] + CoA [cytosol] + H+ [extracellular space] + octanoate [extracellular space] -> PPi [cytosol] + 2 H+ [cytosol] + AMP [cytosol] + Octanoyl-CoA [cytosol]

41. fatty-acid--CoA ligase (octadecynoate), EC 6.2.1.3
   ATP + CoA + octadecynoate -> PPi + AMP + Octadecynoyl-CoA  (cytosol)

42. acyl-coenzyme A ligase, EC 6.2.1.3
   ATP + CoA + ocdca -> PPi + H+ + AMP + strcoa  (cytosol)
   MetaNetX MNXR99164

43. acyl-coenzyme A ligase, EC 6.2.1.3
   ATP + CoA + ddca -> PPi + H+ + AMP + Lauroyl-CoA  (cytosol)
   MetaNetX MNXR120051

44. fatty-acid--CoA ligase (decanoate), peroxisomal, EC 6.2.1.3
   ATP + CoA + Decanoate -> PPi + H+ + AMP + Decanoyl-CoA  (cytosol)
   MetaNetX MNXR118203

45. 1-octanal dehydrogenase (NAD+), EC 1.2.1.3, 1.1.1.70
   H2O + NAD + octanal <-> 2 H+ + NADH + octanoate  (cytosol)
   Genes: BPNJPA_14555
   MetaNetX MNXR95760

46. octanoyl-CoA ligase, EC 6.2.1.3
   ATP + CoA + octanoate -> PPi + H+ + AMP + Octanoyl-CoA  (cytosol)
   MetaNetX MNXR99205

47. fatty aldehyde dehydrogenase, EC 1.2.1.3, 1.1.1.70
   H2O + NAD + 1-Octanal <-> 2 H+ + NADH + octanoate  (cytosol)
   Genes: BPNJPA_14555

48. fatty-acid--CoA ligase (Iso-C16:1), EC 6.2.1.3
   ATP + CoA + Fatty acid (Iso-C16:1) <-> PPi + H+ + AMP + Iso-C16:1 CoA  (cytosol)

49. fatty-acid--CoA ligase (anteiso-C17:1), EC 6.2.1.3
   ATP + CoA + Fatty acid (Anteiso-C17:1) <-> PPi + H+ + AMP + Anteiso-C17:1 CoA  (cytosol)

50. fatty-acid--CoA ligase (Iso-C17:1), EC 6.2.1.3
   ATP + CoA + Fatty acid (Iso-C17:1) <-> PPi + H+ + AMP + Iso-C17:1 CoA  (cytosol)

51. fatty-acid--CoA ligase (Iso-C14:0), EC 6.2.1.3
   ATP + CoA + fa1 -> PPi + AMP + Iso-C14:0 CoA  (cytosol)

52. fatty-acid--CoA ligase (anteiso-C15:0), EC 6.2.1.3
   ATP + CoA + fa4 -> PPi + AMP + Anteiso-C15:0 CoA  (cytosol)

53. fatty-acid--CoA ligase (Iso-C15:0), EC 6.2.1.3
   ATP + CoA + fa3 -> PPi + AMP + Iso-C15:0 CoA  (cytosol)

54. fatty-acid--CoA ligase (Iso-C16:0), EC 6.2.1.3
   ATP + CoA + fa6 -> PPi + AMP + Iso-C16:0 CoA  (cytosol)

55. fatty-acid--CoA ligase (Iso-C17:0), EC 6.2.1.3
   ATP + CoA + fa11 -> PPi + AMP + Iso-C17:0 CoA  (cytosol)

56. acyl coa transferase (c18:1(c9)), EC 6.2.1.3
   ATP + CoA + Oleate -> PPi + H+ + AMP + cis-octadec-9-enoyl-coa  (cytosol)
   MetaNetX MNXR122919

57. aldehyde dehydrogenase, putative / antiquitin, putative, EC 1.2.1.3, 1.1.1.70
   H2O + NADP + Acetaldehyde -> 2 H+ + NADPH + Acetate  (cytosol)
   Genes: BPNJPA_14555

58. 3-Butyn-1-al:NAD+ oxidoreductase, EC 1.2.1.3, 1.1.1.70
   H2O + NAD + 3-Butyn-1-al <-> 2 H+ + NADH + 3-Butynoate  (cytosol)
   Genes: BPNJPA_14555

59. ALDEHYDE DEHYDROGENASE, EC 1.2.1.3, 1.1.1.70
   H2O + NAD + 2-Oxopropanal -> 2 H+ + Pyruvate + NADH  (cytosol)
   Genes: BPNJPA_14555

Subsystem: octane oxidation